One subsystem of Path2Models BMID000000141372, a genome-scale metabolic model of Actinobacillus pleuropneumoniae serotype 5b (strain L20): 6 reactions and 11 genes.
The model assigns no subsystems; reactions are grouped by the KEGG pathway of their KEGG reaction, so a group may be only a fragment of its pathway. Arrows are two-way because the pipeline did not curate directions.

1. UDP-N-acetylmuramoyl-L-alanine:D-glutamate ligase(ADP-forming), EC 6.3.2.9
   H(+) + ADP + phosphate + UDP-N-acetylmuramoyl-L-alanyl-D-glutamate(4-) <=> UDP-N-acetylmuramoyl-L-alaninate(3-) + ATP + D-glutamate  (intracellular)
   Genes: APL_0016 or MetaCyc_GHV7_16_MONOMER
   KEGG R02783

2. glutamate racemase, EC 5.1.1.3
   L-glutamate <=> D-glutamate  (intracellular)
   Genes: APL_1841 or MetaCyc_GHV7_1904_MONOMER
   KEGG R00260

3. UDP-N-acetylmuramate:L-alanine ligase (ADP-forming), EC 6.3.2.8
   H(+) + UDP-N-acetylmuramoyl-L-alaninate(3-) + ADP + phosphate <=> ATP + L-alanine zwitterion + UDP-N-acetyl-alpha-D-muramate  (intracellular)
   Genes: APL_0019 or MetaCyc_GHV7_19_MONOMER
   KEGG R03193

4. L-Glutamine amidohydrolase, EC 1.4.1.13, 1.4.7.1, 3.5.1.2, 3.5.1.38, 4.3.3.6, 6.3.5.4, 6.3.5.5
   H2O + L-glutamine zwitterion <=> NH4(+) + L-glutamate  (intracellular)
   Genes: APL_1941 or MetaCyc_GHV7_581_MONOMER
   KEGG R00256

5. L-Glutamate:NADP+ oxidoreductase (deaminating), EC 1.4.1.13, 1.4.1.2, 1.4.1.3, 1.4.1.4
   H2O + NADP(+) + L-glutamate <=> H(+) + NH4(+) + 2-oxoglutarate + NADPH  (intracellular)
   Genes: APL_0427 or APL_0662 or MetaCyc_GHV7_436_MONOMER
   KEGG R00248

6. L-glutamate:NAD+ oxidoreductase (deaminating), EC 1.4.1.2, 1.4.1.3, 1.4.1.4
   H2O + NAD(+) + L-glutamate <=> H(+) + NADH(2-) + NH4(+) + 2-oxoglutarate  (intracellular)
   Genes: APL_0427 or APL_0662
   KEGG R00243

Subsystem: D-Glutamine and D-glutamate metabolism